Path2Models BMID000000141618: Butirosin and neomycin biosynthesis
Organism: Nocardioides sp. (strain BAA-499 / JS614)
3 reactions and 9 genes.
The model assigns no subsystems; reactions are grouped by the KEGG pathway of their KEGG reaction, so a group may be only a fragment of its pathway. Arrows are two-way because the pipeline did not curate directions.

reaction | equation | compartment | EC | gene rule | PMID
MNXR2720_i: ATP:D-glucose 6-phosphotransferase | H(+) + beta-D-glucose 6-phosphate(2-) + ADP ⇌ ATP + D-glucopyranose | intracellular | 2.7.1.1, 2.7.1.2 | Noca_3108 or Noca_3109 | -
MNXR55424_i: FMNH2:NADP+ oxidoreductase | 2 H(+) + flavin mononucleotide + NADPH ⇌ FMNH2 + NADP(+) | intracellular | 1.5.1.-, 1.5.1.29, 1.5.1.38, 1.5.1.39 | Noca_2598 or MetaCyc_GH4V_3406_MONOMER | -
MNXR55427_i: FMNH2:NAD+ oxidoreductase | 2 H(+) + NADH(2-) + flavin mononucleotide ⇌ FMNH2 + NAD(+) | intracellular | 1.5.1.-, 1.5.1.29, 1.5.1.39, 1.5.1.41, 1.5.1.42 | Noca_2598 or MetaCyc_GH4V_436_MONOMER or MetaCyc_GH4V_591_MONOMER or MetaCyc_GH4V_630_MONOMER or MetaCyc_GH4V_1872_MONOMER or MetaCyc_GH4V_4599_MONOMER | -

Genes: Noca_3108, Noca_3109, Noca_2598, MetaCyc_GH4V_3406_MONOMER, MetaCyc_GH4V_436_MONOMER, MetaCyc_GH4V_591_MONOMER, MetaCyc_GH4V_630_MONOMER, MetaCyc_GH4V_1872_MONOMER, MetaCyc_GH4V_4599_MONOMER